One carbon pool by folate - Acidithiobacillus sp. M4-SHS-6
KEGG pathway acms00670
Organism: Acidithiobacillus sp. M4-SHS-6 (Prokaryotes > Bacteria > other Pseudomonadota > Acidithiobacillus)
Derived from the reference map by orthology, which does not show that the pathway is active here.
Only part of this genome's gene assignments is listed here.
Class: Metabolism > Metabolism of cofactors and vitamins

C1-unit interconversion, prokaryotes (module M00140, partly present):
1) Tetrahydrofolate <=> 5,10-Methylenetetrahydrofolate. 5,10-Methylenetetrahydrofolate + Glycine + H2O <=> Tetrahydrofolate + L-Serine (R00945, EC 2.1.2.1). Catalysed by glycine hydroxymethyltransferase: glyA (ACJU26_14175).
2) 5,10-Methylenetetrahydrofolate <=> 5,10-Methenyltetrahydrofolate. 5,10-Methylenetetrahydrofolate + NADP+ <=> 5,10-Methenyltetrahydrofolate + NADPH (R01220, EC 1.5.1.5). Catalysed by methylenetetrahydrofolate dehydrogenase (NADP+) / methenyltetrahydrofolate cyclohydrolase: folD (ACJU26_07610).
3) 5,10-Methenyltetrahydrofolate <=> 10-Formyltetrahydrofolate. 5,10-Methenyltetrahydrofolate + H2O <=> 10-Formyltetrahydrofolate + H+ (R01655, EC 3.5.4.9). Catalysed by methylenetetrahydrofolate dehydrogenase (NADP+) / methenyltetrahydrofolate cyclohydrolase: folD.
4) 10-Formyltetrahydrofolate <=> Tetrahydrofolate. Reaction R00943.

Methionine degradation (module M00035, partly present):
1) L-Methionine => S-Adenosyl-L-methionine. Orthophosphate + Diphosphate + S-Adenosyl-L-methionine <=> ATP + L-Methionine + H2O (R00177, EC 2.5.1.6). Catalysed by S-adenosylmethionine synthetase: metK (ACJU26_12600).
2) S-Adenosyl-L-methionine => S-Adenosyl-L-homocysteine. Reaction R04858.
3) S-Adenosyl-L-homocysteine => L-Homocysteine. S-Adenosyl-L-homocysteine + H2O <=> Adenosine + L-Homocysteine (R00192, EC 3.13.2.1). Catalysed by adenosylhomocysteinase: ahcY (ACJU26_12595).
4) L-Serine + L-Homocysteine => L-Cystathionine. Reaction R01290.

Further reactions:
* Tetrahydrofolate <=> 5,10-Methylenetetrahydrofolate. [Protein]-S8-aminomethyldihydrolipoyllysine + Tetrahydrofolate <=> Dihydrolipoylprotein + 5,10-Methylenetetrahydrofolate + Ammonia (R04125, EC 2.1.2.10). Catalysed by glycine cleavage system T protein (aminomethyltransferase): gcvT (ACJU26_07720).
* 5,10-Methylenetetrahydrofolate <=> Tetrahydrofolate. 5,10-Methylenetetrahydrofolate + dUMP + NADPH + H+ <=> Tetrahydrofolate + dTMP + NADP+ (R06613, EC 2.1.1.148). Catalysed by thymidylate synthase (FAD): thyX (ACJU26_04620).
* 5,10-Methylenetetrahydrofolate => 5-Methyltetrahydrofolate. 5-Methyltetrahydrofolate + NAD+ <=> 5,10-Methylenetetrahydrofolate + NADH + H+ (R07168, EC 1.5.1.54). Catalysed by methylenetetrahydrofolate reductase (NADH): metF (ACJU26_12590).
* 5,10-Methenyltetrahydrofolate => Folinic acid. Folinic acid <=> 5,10-Methenyltetrahydrofolate + H2O (R02300, EC 2.1.2.10). Catalysed by glycine cleavage system T protein (aminomethyltransferase): gcvT.
* 10-Formyltetrahydrofolate <=> Tetrahydrofolate. 10-Formyltetrahydrofolate + 1-(5'-Phosphoribosyl)-5-amino-4-imidazolecarboxamide <=> Tetrahydrofolate + 1-(5'-Phosphoribosyl)-5-formamido-4-imidazolecarboxamide (R04560, EC 2.1.2.3). Catalysed by phosphoribosylaminoimidazolecarboxamide formyltransferase / IMP cyclohydrolase: purH (ACJU26_04505).
